model_thermotolerans_curado (saranicolesousa/S4WC): Glycine, serine and threonine metabolism
Organism: an organism or community that the file does not name
25 reactions and 22 genes.
The model file names no subsystems; reactions are grouped by the subsystem or pathway that their identifiers have in BiGG, VMH, KEGG or MetaCyc, so a group may be only a fragment of its pathway.

1. 5.10-Methylenetetrahydrofolate:glycine hydroxymethyltransferase (2.1.2.1) (UF00849_M)
   L-serine zwitterion + (6S)-5,6,7,8-tetrahydrofolate ⇌ glycine zwitterion + H2O + (6R)-5,10-methylenetetrahydrofolate(2-)  (mitochondrion)
   Genes: XP_002555830.1 or XP_002556316.1
   KEGG R00945

2. glycine:lipoylprotein oxidoreductase (decarboxylating and acceptor-aminomethylating) (1.4.4.2) (UF00758_M)
   glycine zwitterion + (R)-lipoamide → S-aminomethyldihydrolipoamide + CO2  (mitochondrion)
   Genes: XP_002556000.1
   KEGG R03425

3. S-aminomethyldihydrolipoylprotein:(6S)-tetrahydrofolate aminomethyltransferase (ammonia-forming) (2.1.2.10) (UF00851_M)
   S-aminomethyldihydrolipoamide + (6S)-5,6,7,8-tetrahydrofolate + H+ → (R)-dihydrolipoamide + (6R)-5,10-methylenetetrahydrofolate(2-) + ammonium  (mitochondrion)
   Genes: XP_002555830.1 or XP_002556316.1
   KEGG R04125

4. succinyl-CoA:glycine C-succinyltransferase (decarboxylating) (2.3.1.37) (UF00992_M)
   glycine zwitterion + succinyl-CoA → 5-amino-4-oxopentanoate + CO2 + coenzyme A(4-)  (mitochondrion)
   Genes: XP_002553934.1
   KEGG R00830

5. ATP:(R)-glycerate 3-phosphotransferase (2.7.1.31) (UF01329_C)
   ATP(4-) + D-glycerate → 3-phosphonato-D-glycerate(3-) + ADP(3-) + H+  (cytosol)
   Genes: XP_002551853.1
   KEGG R01514

6. 3-Phospho-D-glycerate:NAD+ 2-oxidoreductase (1.1.1.95) (UF00282_C)
   3-phosphonato-D-glycerate(3-) + NAD(1-) → 3-phosphonatooxypyruvate(3-) + H+ + NADH(2-)  (cytosol)
   Genes: XP_002551676.1
   KEGG R01513

7. 3-Phosphoserine:2-oxoglutarate aminotransferase (2.6.1.52) (UF01227_C)
   3-phosphonatooxypyruvate(3-) + L-glutamate → 2-oxoglutarate + O-phosphonato-L-serine  (cytosol)
   Genes: XP_002555128.1 or XP_002553813.1
   KEGG R04173

8. O-phospho-L-serine phosphohydrolase (3.1.3.3) (UF01633_C)
   H2O + O-phosphonato-L-serine → phosphate + L-serine zwitterion  (cytosol)
   Genes: XP_002551847.1
   KEGG R00582

9. 5.10-Methylenetetrahydrofolate:glycine hydroxymethyltransferase (2.1.2.1) (UF00849_C)
   L-serine zwitterion + (6S)-5,6,7,8-tetrahydrofolate ⇌ glycine zwitterion + H2O + (6R)-5,10-methylenetetrahydrofolate(2-)  (cytosol)
   Genes: XP_002555830.1 or XP_002556316.1
   KEGG R00945

10. L-Serine:glyoxylate aminotransferase (2.6.1.45) (UF01223_C)
   glyoxylate + L-serine zwitterion → glycine zwitterion + 3-hydroxypyruvate  (cytosol)
   Genes: XP_002555831.1
   KEGG R00588

11. L-Serine:pyruvate aminotransferase (2.6.1.51) (UF01226_C)
   pyruvate + L-serine zwitterion ⇌ L-alanine zwitterion + 3-hydroxypyruvate  (cytosol)
   Genes: XP_002555128.1 or XP_002553813.1
   KEGG R00585

12. CDP-diacylglycerol:L-serine 3-phosphatidyltransferase (2.7.8.8) (UF01494_C)
   CDP-diacylglycerol(2-) + L-serine zwitterion → CMP(2-) + H+ + 3-sn-phosphatidyl-L-serine(1-)  (cytosol)
   Genes: XP_002555126.1
   KEGG R01800

13. L-serine hydro-lyase [adding 1-C-(indol-3-yl)glycerol 3-phosphate  L-tryptophan and glyceraldehyde-3-phosphate-forming] (4.2.1.20) (UF02090_C)
   (1S,2R)-1-C-(indol-3-yl)glycerol 3-phosphate(2-) + L-serine zwitterion → D-glyceraldehyde 3-phosphate(2-) + H2O + L-tryptophan zwitterion  (cytosol)
   Genes: XP_002553799.1
   KEGG R02722

14. L-serine hydro-lyase (adding homocysteine  L-cystathionine-forming) (4.2.1.22) (UF02091_C)
   L-homocysteine zwitterion + L-serine zwitterion → L-cystathionine dizwitterion + H2O  (cytosol)
   Genes: XP_002552901.1
   KEGG R01290

15. L-cystathionine cysteine-lyase (deaminating 2-oxobutanoate-forming) (4.4.1.1) (UF02143_C)
   L-cystathionine dizwitterion + H2O → 2-oxobutanoate + L-cysteine zwitterion + ammonium  (cytosol)
   Genes: XP_002552844.1
   KEGG R01001

16. choline dehydrogenase (1.1.1.1) (UF00019_C)
   choline + NAD(1-) ⇌ betaine aldehyde + H+ + NADH(2-)  (cytosol)
   Genes: XP_002555932.1 or XP_002552965.1
   KEGG R08557

17. choline dehydrogenase (1.1.1.1) (UF00020_C)
   betaine aldehyde + H+ + NADPH(4-) → choline + NADP(3-)  (cytosol)
   Genes: XP_002555932.1 or XP_002552965.1
   KEGG R08558

18. L-Homoserine:NAD+ oxidoreductase (1.1.1.3) (UF00119_C)
   L-aspartic acid 4-semialdehyde betaine + H+ + NADH(2-) → L-homoserine zwitterion + NAD(1-)  (cytosol)
   Genes: XP_002553464.1
   KEGG R01773

19. ATP:L-homoserine O-phosphotransferase (2.7.1.39) (UF01336_C)
   ATP(4-) + L-homoserine zwitterion → ADP(3-) + H+ + O-phosphonato-L-homoserine(2-)  (cytosol)
   Genes: XP_002555346.1
   KEGG R01771

20. O-phospho-L-homoserine phosphate-lyase (adding water L-threonine-forming) (4.2.3.1) (UF02122_C)
   H2O + O-phosphonato-L-homoserine(2-) → phosphate + L-threonine zwitterion  (cytosol)
   Genes: XP_002551734.1
   KEGG R01466

21. ATP:L-aspartate 4-phosphotransferase (2.7.2.4) (UF01406_C)
   L-aspartate + ATP(4-) → 4-phosphonato-L-aspartic acid(2-) + ADP(3-)  (cytosol)
   Genes: XP_002551630.1
   KEGG R00480

22. L-Aspartate-4-semialdehyde:NADP+ oxidoreductase (phosphorylating) (1.2.1.11) (UF00469_C)
   4-phosphonato-L-aspartic acid(2-) + H+ + NADPH(4-) → L-aspartic acid 4-semialdehyde betaine + NADP(3-) + phosphate  (cytosol)
   Genes: XP_002555548.1
   KEGG R02291

23. L-homoserine:NADP+ oxidoreductase (1.1.1.3) (UF00118_C)
   L-aspartic acid 4-semialdehyde betaine + H+ + NADPH(4-) → L-homoserine zwitterion + NADP(3-)  (cytosol)
   Genes: XP_002553464.1
   KEGG R01775

24. L-serine ammonia-lyase (4.3.1.17|4.3.1.19) (UF02130_M)
   L-serine zwitterion → ammonium + pyruvate  (mitochondrion)
   Genes: XP_002551999.1
   KEGG R00220

25. L-threonine ammonia-lyase (4.3.1.17|4.3.1.19) (UF02131_M)
   L-threonine zwitterion → 2-oxobutanoate + ammonium  (mitochondrion)
   Genes: XP_002551999.1
   KEGG R00996